Organism: Escherichia coli E24377A
Category: Metabolite Pathway / Metabolic
Propagated by homology from SMP0000814

## Summary
E. coli is able to utilize L-ascorbate (vitamin C) as the sole source of carbon under anaerobic and aerobic conditions. Ascorbic acid in the cytoplasm is processed through a spontaneous reaction with a hydrogen ion and hydrogen peroxide, producing water, dehydroascorbic acid and ascorbic acid. Dehydroascorbic acid reacts with water spontaneously producing an isomer, dehydroascorbate (bicyclic form). The compound then loses a hydrogen ion resulting in a 2,3-Diketo-L-gulonate which is then reduced through a NADH dependent 2,3 diketo-L-gulonate reductase, releasing a NAD and 3-Dehydro-L-gulonate. 3-Dehydro-L-gulonate is phosphorylated through an ATP mediated L-xylulose/3-keto-L-gulonate kinase resulting in an ADP, hydrogen ion and a 3-Keto-L-gulonate 6 phosphate. L-ascorbate can also be imported and converted to L-ascorbate-6-phosphate by the L-ascorbate PTS transporter. L-ascorbate-6-phosphate reacts with a probable L-ascorbate-6-phosphate lactonase ulaG, resulting in a 3-keto-L-gulonate 6-phosphate. The compound 3-keto-L-gulonate 6-phosphate can then be processed aerobically or anaerobically. Aerobic: 3-keto-L-gulonate 6-phosphate is decarboxylated by a 3-keto-L-gulonate-6-phosphate decarboxylase ulaD, releasing carbon dioxide and L-xylulose-5-phosphate, which is then changed into an isomer by L-ribulose-5-phosphate 3-epimerase ulaE, resulting in L-ribulose 5-phosphate. The product also changes into a different isomer through a L-ribulose-5-phosphate 4-epimerase ulaF resulting in Xylulose 5-phosphate, which is finally used as part of the pentose phosphate pathway. Anaerobic: 3-keto-L-gulonate 6-phosphate is decarboxylated by 3-keto-L-gulonate 6-phosphate decarboxylase sgbH, releasing carbon dioxide and L-xylulose-5-phosphate, which is changed into an isomer by predicted L-xylulose 5-phosphate 3-epimerase, resulting in L-ribulose 5-phosphate. The product again changes into a different isomer through a L-ribulose-5-phosphate 4-epimerase resulting in Xylulose 5-phosphate. Xylulose 5-phosphate then continues as part of the pentose phosphate pathway. Expression of the ula regulon is regulated by the L-ascorbate 6-phosphate-binding repressor UlaR and by cAMP-CRP. Under aerobic conditions, metabolism of L-ascorbate is hindered by the special reactivity and toxicity of this compound in the presence of oxygen.

## References
PMID 14996803, PMID 7610040, PMID 9278503, PMID 8041620, PMID 16738553, PMID 14718529

Pathway: Ascorbate Metabolism (SMP0387379, PW396176)